Brevundimonas-naejangsanensis (paromita98/RECONSTRUCTION-OF-GENOME-SCALE-METABOLIC-MODEL): chlorosalicylate degradation
Organism: Brevundimonas naejangsanensis
14 reactions and 5 genes.

1. 3-oxoadipate:NAD+ oxidoreductase, EC 1.3.1.32
   H+ + NADH + Maleylacetate => NAD + 3-Oxoadipate  (cytosol)
   Genes: NZ_CP032707_1_1326563_1327969 or NZ_CP032707_1_153547_152096 or NZ_CP032707_1_1634255_1632834 or NZ_CP032707_1_2027115_2025856

2. 3-oxoadipate:NADP+ oxidoreductase, EC 1.3.1.32
   H+ + NADPH + Maleylacetate => NADP + 3-Oxoadipate  (cytosol)
   Genes: NZ_CP032707_1_1326563_1327969 or NZ_CP032707_1_153547_152096 or NZ_CP032707_1_1634255_1632834 or NZ_CP032707_1_2027115_2025856

3. 2-Chloro-2,5-dihydro-5-oxofuran-2-acetate lyase (decyclizing), EC 5.5.1.7
   2-Chloro-5-oxo-2,5-dihydrofuran-2-acetate <=> H+ + 3-Chloro-cis,cis-muconate  (cytosol)
   Genes: NZ_CP032707_1_1314157_1315272

4. rxn06910, EC 5.5.1.7
   3-Chloro-cis,cis-muconate <=> 4-Carboxymethylenebut-2-en-4-olide + Cl-  (cytosol)
   Genes: NZ_CP032707_1_1314157_1315272

5. rxn03693, EC 5.5.1.7
   Cl- + trans-2-Chlorodienelactone <=> 2,5-Dichloro-cis,cis-muconate  (cytosol)
   Genes: NZ_CP032707_1_1314157_1315272

6. 2-chloro-2,5-dihydro-5-oxofuran-2-acetate lyase, EC 5.5.1.7
   2,3,5-Trichloro-cis,cis-muconate <=> Cl- + 2,5-Dichloro-carboxymethylenebut-2-en-4-olide  (cytosol)
   Genes: NZ_CP032707_1_1314157_1315272

7. 2-chloro-2,5-dihydro-5-oxofuran-2-acetate lyase (decyclizing), EC 5.5.1.7
   2-Chloro-cis,cis-muconate <=> Cl- + trans-4-Carboxymethylenebut-2-en-4-olide  (cytosol)
   Genes: NZ_CP032707_1_1314157_1315272

8. 2,3,5-trichlorodienelactone lyase (decyclizing), EC 5.5.1.7
   Tetrachloro-cis,cis-muconate <=> Cl- + 2,3,5-Trichlorodienelactone  (cytosol)
   Genes: NZ_CP032707_1_1314157_1315272

9. chloromuconate cycloisomerase, EC 5.5.1.7
   3,5-Dichloro-2-methylmuconolactone <=> H+ + Cl- + 3-Chloro-2-methyldienelactone  (cytosol)
   Genes: NZ_CP032707_1_1314157_1315272

10. chloromuconate cycloisomerase, EC 5.5.1.7
   3,5-Dichloro-2-methylmuconate <=> Cl- + 2-Chloro-5-methyl-cis-dienelactone  (cytosol)
   Genes: NZ_CP032707_1_1314157_1315272

11. 4-Methylmuconolactone lyase (decyclizing), EC 5.5.1.1
   4-Methylmuconolactone <=> H+ + 3-Methyl-cis,cis-muconate  (cytosol)
   Genes: NZ_CP032707_1_1314157_1315272

12. 5-fluoromuconolactone lyase (decyclizing), EC 5.5.1.7
   H+ + 2-Fluoro-cis,cis-muconate => 5-Fluoromuconolactone  (cytosol)
   Genes: NZ_CP032707_1_1314157_1315272

13. chloromuconate chloromuconate, EC 5.5.1.7
   H+ + 3,5-Dichloro-2-methylmuconate <=> 3,5-Dichloro-2-methylmuconolactone  (cytosol)
   Genes: NZ_CP032707_1_1314157_1315272

14. maleylacetate reductase, EC 1.3.1.32
   H+ + NADH + 5-Methylmaleylacetate => NAD + 2-Methyl-3-oxoadipate  (cytosol)
   Genes: NZ_CP032707_1_1326563_1327969 or NZ_CP032707_1_153547_152096 or NZ_CP032707_1_1634255_1632834 or NZ_CP032707_1_2027115_2025856

Genes: NZ_CP032707_1_1326563_1327969, NZ_CP032707_1_153547_152096, NZ_CP032707_1_1634255_1632834, NZ_CP032707_1_2027115_2025856, NZ_CP032707_1_1314157_1315272